# Quorum sensing - Chlamydia psittaci VS225
KEGG pathway cpsv02024
Organism: Chlamydia psittaci VS225 (Prokaryotes > Bacteria > Chlamydiota > Chlamydia)
Genes are placed on KEGG's reference pathway by orthology. The organism may not use every step.
Class: Cellular Processes > Cellular community - prokaryotes

Genes
B600_0578: amino acid permease family protein [K20265]
B600_0567: cyclic nucleotide-binding domain protein [K10914]
ribD (B600_1021): riboflavin biosynthesis protein RibD [K11752; EC 3.5.4.26, 1.1.1.193]
B600_0627: bacterial extracellular solute-binding s, 5 Middle family protein [K15580]
B600_0691: binding--dependent transport system inner membrane component family protein [K15581]
B600_0692: binding--dependent transport system inner membrane component family protein [K15582]
B600_0694: ABC transporter family protein [K15583]
B600_0693: ABC transporter family protein [K10823]
B600_0688: bacterial extracellular solute-binding s, 5 Middle family protein [K02035]
B600_0689: bacterial extracellular solute-binding s, 5 Middle family protein [K02035]
B600_0690: bacterial extracellular solute-binding s, 5 Middle family protein [K02035]
B600_0171: bacterial extracellular solute-binding s, 5 Middle family protein [K02035]
B600_0172: binding--dependent transport system inner membrane component family protein [K02033]
B600_0173: binding--dependent transport system inner membrane component family protein [K02034]
B600_0073: oligopeptide/dipeptide ABC transporter, ATP-binding, C-terminal domain protein [K02031]
B600_0072: oligopeptide/dipeptide ABC transporter, ATP-binding, C-terminal domain protein [K02032]
B600_0548: 60Kd inner membrane family protein [K03217]
secD (B600_0215): protein-export membrane protein SecD [K12257]
secE (B600_0799): preprotein translocase, SecE subunit [K03073]
secG (B600_0365): preprotein translocase, SecG subunit [K03075]
secY (B600_0132): preprotein translocase subunit secY [K03076]
yajC (B600_1001): preprotein translocase, YajC subunit [K03210]
secA (B600_1054): preprotein translocase, SecA subunit [K03070; EC 7.4.2.8]
ftsY (B600_0896): signal recognition particle-docking protein FtsY [K03110]
ffh (B600_0754): signal recognition particle protein [K03106; EC 3.6.5.4]
